Path2Models BMID000000142322: Caprolactam degradation
Organism: Propionibacterium avidum 44067
1 reaction and 1 gene.
The model assigns no subsystems; reactions are grouped by the KEGG pathway of their KEGG reaction, so a group may be only a fragment of its pathway. Arrows are two-way because the pipeline did not curate directions.

1. (3S)-3-hydroxyacyl-CoA hydro-lyase (MNXR60329_i), EC 4.2.1.17
   H2O + 2,3-didehydroadipoyl-CoA <-> 3-hydroxyadipyl-CoA  (intracellular)
   Genes: PALO_RS01485